# Alanine, aspartate and glutamate metabolism - Granulibacter bethesdensis CGDNIH2
KEGG pathway gbh00250
Organism: Granulibacter bethesdensis CGDNIH2 (Prokaryotes > Bacteria > Alphaproteobacteria > Granulibacter)
Projected from a reference pathway through KEGG orthologs, so not all of it need apply to this organism.
Only part of this genome's gene assignments is listed here.
Class: Metabolism > Amino acid metabolism

Reactions:
- Succinate semialdehyde => Succinate. Succinate semialdehyde + NAD+ + H2O <=> Succinate + NADH + H+ (R00713, EC 1.2.1.16). Catalysed by succinate-semialdehyde dehydrogenase / glutarate-semialdehyde dehydrogenase: GbCGDNIH2_1537.
- Succinate semialdehyde => Succinate. Succinate semialdehyde + NADP+ + H2O <=> Succinate + NADPH + H+ (R00714, EC 1.2.1.16, 1.2.1.79). Catalysed by succinate-semialdehyde dehydrogenase / glutarate-semialdehyde dehydrogenase: GbCGDNIH2_1537.
- L-Glutamate <=> Ammonia + 2-Oxoglutarate. L-Glutamate + NADP+ + H2O <=> 2-Oxoglutarate + Ammonia + NADPH + H+ (R00248, EC 1.4.1.13). Catalysed by glutamate synthase (NADPH) large chain: GbCGDNIH2_0704; glutamate synthase (NADPH) small chain: GbCGDNIH2_0703.
- L-Glutamine + 2-Oxoglutarate => L-Glutamate. 2 L-Glutamate + NADP+ <=> L-Glutamine + 2-Oxoglutarate + NADPH + H+ (R00114, EC 1.4.1.13). Catalysed by glutamate synthase (NADPH) large chain: GbCGDNIH2_0704; glutamate synthase (NADPH) small chain: GbCGDNIH2_0703.
- L-Glutamate => L-Glutamine. ATP + L-Glutamate + Ammonia <=> ADP + Orthophosphate + L-Glutamine (R00253, EC 6.3.1.2). Catalysed by glutamine synthetase: GbCGDNIH2_0782, GbCGDNIH2_0957, GbCGDNIH2_2110.
- L-Glutamine => Ammonia + L-Glutamate. L-Glutamine + H2O <=> L-Glutamate + Ammonia (R00256, EC 3.5.1.2, 6.3.5.5). Catalysed by carbamoyl-phosphate synthase large subunit: GbCGDNIH2_2288; carbamoyl-phosphate synthase small subunit: GbCGDNIH2_2286; phosphoribosylformylglycinamidine synthase subunit PurQ / glutaminase: GbCGDNIH2_1669.
- L-Glutamine => Carbamoyl phosphate. 2 ATP + L-Glutamine + HCO3- + H2O <=> 2 ADP + Orthophosphate + L-Glutamate + Carbamoyl phosphate (R00575, EC 6.3.5.5). Catalysed by carbamoyl-phosphate synthase large subunit: GbCGDNIH2_2288; carbamoyl-phosphate synthase small subunit: GbCGDNIH2_2286.
- L-Glutamine => D-Glucosamine 6-phosphate. L-Glutamine + D-Fructose 6-phosphate <=> L-Glutamate + D-Glucosamine 6-phosphate (R00768, EC 2.6.1.16). Catalysed by glutamine---fructose-6-phosphate transaminase (isomerizing): GbCGDNIH2_1238.
- L-Glutamine => 5-Phosphoribosylamine. 5-Phosphoribosylamine + Diphosphate + L-Glutamate <=> L-Glutamine + 5-Phospho-alpha-D-ribose 1-diphosphate + H2O (R01072, EC 2.4.2.14). Catalysed by amidophosphoribosyltransferase: GbCGDNIH2_0470.
- (S)-1-Pyrroline-5-carboxylate <=> L-Glutamate. (S)-1-Pyrroline-5-carboxylate + NAD+ + 2 H2O <=> L-Glutamate + NADH + H+ (R00707, EC 1.2.1.88). Catalysed by RHH-type transcriptional regulator, proline utilization regulon repressor / proline dehydrogenase / delta 1-pyrroline-5-carboxylate dehydrogenase: GbCGDNIH2_0110.
- (S)-1-Pyrroline-5-carboxylate <=> L-Glutamate. (S)-1-Pyrroline-5-carboxylate + NADP+ + 2 H2O <=> L-Glutamate + NADPH + H+ (R00708, EC 1.2.1.88). Catalysed by RHH-type transcriptional regulator, proline utilization regulon repressor / proline dehydrogenase / delta 1-pyrroline-5-carboxylate dehydrogenase: GbCGDNIH2_0110.
- L-Alanine => Pyruvate. L-Alanine + Glyoxylate <=> Pyruvate + Glycine (R00369, EC 2.6.1.44). Catalysed by alanine-glyoxylate transaminase / serine-glyoxylate transaminase / serine-pyruvate transaminase: GbCGDNIH2_0048.
- L-Aspartate <=> Oxaloacetate. L-Aspartate + 2-Oxoglutarate <=> Oxaloacetate + L-Glutamate (R00355, EC 2.6.1.1). Catalysed by aspartate aminotransferase: GbCGDNIH2_0715, GbCGDNIH2_0716.
- L-Aspartate => Oxaloacetate. L-Aspartate + H2O + Oxygen <=> Oxaloacetate + Ammonia + Hydrogen peroxide (R00357, EC 1.4.3.16). Catalysed by L-aspartate oxidase: GbCGDNIH2_0641.
- L-Asparagine => L-Aspartate. L-Asparagine + H2O <=> L-Aspartate + Ammonia (R00485, EC 3.5.1.1). Catalysed by L-asparaginase: GbCGDNIH2_0414.
- L-Aspartate <=> L-Asparagine. ATP + L-Aspartate + L-Glutamine + H2O <=> AMP + Diphosphate + L-Asparagine + L-Glutamate (R00578, EC 6.3.5.4). Catalysed by asparagine synthase (glutamine-hydrolysing): GbCGDNIH2_1983.
- L-Aspartate => N6-(1,2-Dicarboxyethyl)-AMP. GTP + IMP + L-Aspartate <=> GDP + Orthophosphate + N6-(1,2-Dicarboxyethyl)-AMP (R01135, EC 6.3.4.4). Catalysed by adenylosuccinate synthase: GbCGDNIH2_0847.
- N6-(1,2-Dicarboxyethyl)-AMP => Fumarate. N6-(1,2-Dicarboxyethyl)-AMP <=> Fumarate + AMP (R01083, EC 4.3.2.2). Catalysed by adenylosuccinate lyase: GbCGDNIH2_1658.
- L-Aspartate => N-Carbamoyl-L-aspartate. Carbamoyl phosphate + L-Aspartate <=> Orthophosphate + N-Carbamoyl-L-aspartate (R01397, EC 2.1.3.2). Catalysed by aspartate carbamoyltransferase catalytic subunit: GbCGDNIH2_0809.
- L-Aspartate => N-(L-Arginino)succinate. ATP + L-Citrulline + L-Aspartate <=> AMP + Diphosphate + N-(L-Arginino)succinate (R01954, EC 6.3.4.5). Catalysed by argininosuccinate synthase: GbCGDNIH2_0263.
- N-(L-Arginino)succinate => Fumarate. N-(L-Arginino)succinate <=> Fumarate + L-Arginine (R01086, EC 4.3.2.1). Catalysed by argininosuccinate lyase: GbCGDNIH2_0127.
